One subsystem of Path2Models BMID000000142181, a genome-scale metabolic model of Ilumatobacter coccineum YM16-304: 2 reactions and 1 gene.
The model assigns no subsystems; reactions are grouped by the KEGG pathway of their KEGG reaction, so a group may be only a fragment of its pathway. Arrows are two-way because the pipeline did not curate directions.

1. retinol:NAD+ oxidoreductase, EC 1.1.1.1, 1.1.1.105
   H(+) + NADH(2-) + retinal ⇌ all-trans-retinol + NAD(+)  (intracellular)
   Genes: YM304_35030

2. retinol: NADP+ oxidoreductase, EC 1.1.1.-, 1.1.1.105, 1.1.1.300
   H(+) + retinal + NADPH ⇌ all-trans-retinol + NADP(+)  (intracellular)
   Genes: YM304_35030

Subsystem: Retinol metabolism